One subsystem of allOutput (diCenzo-GC/S_meliloti_pSymA_swapping), a genome-scale metabolic model of an organism or community that the file does not name: 19 reactions and 20 genes.
The model file names no subsystems; reactions are grouped by the subsystem or pathway that their identifiers have in BiGG, VMH, KEGG or MetaCyc, so a group may be only a fragment of its pathway.

1. L-Aspartate:2-oxoglutarate aminotransferase, EC 2.6.1.57, 2.6.1.78
   Oxaloacetate + Pretyrosine <=> L-Aspartate + Prephenate  (cytosol)
   Genes: (smc02393 or smc00710 or Annotated_BL225C.CDS.11992) or ((smc02393 or smc00710))

2. Prephenate hydro-lyase (decarboxylating), EC 4.2.1.51, 4.2.1.91
   H+ + Prephenate => H2O + CO2 + Phenylpyruvate  (cytosol)
   Genes: smc02899 or (smc02899)

3. Prephenate:NAD+ oxidoreductase(decarboxylating), EC 1.3.1.12
   NAD + Prephenate => NADH + CO2 + p-hydroxyphenylpyruvate  (cytosol)
   Genes: smc00711 or (smc00711)

4. Prephenate:NADP+ oxidoreductase(decarboxylating), EC 1.3.1.13
   NADP + Prephenate => NADPH + CO2 + p-hydroxyphenylpyruvate  (cytosol)
   Genes: smc00711 or (smc00711)

5. Phosphoenolpyruvate:D-erythrose-4-phosphate, EC 2.5.1.54, 4.1.2.15
   H2O + Phosphoenolpyruvate + D-Erythrose4-phosphate => H+ + Phosphate + DAHP  (cytosol)
   Genes: smc00155 or (smc00155)

6. 2-Dehydro-3-deoxy-D-arabino-heptonate 7-phosphate phosphate-lyase, EC 4.2.3.4
   DAHP => H+ + Phosphate + 5-Dehydroquinate  (cytosol)
   Genes: smc00696 or (smc00696)

7. 3-Dehydroquinate hydro-lyase, EC 4.2.1.10
   5-Dehydroquinate => H2O + 3-Dehydroshikimate  (cytosol)
   Genes: smc01343 or (smc01343)

8. Shikimate:NADP+ 5-oxidoreductase, EC 1.1.1.25, 1.1.1.282
   NADP + Shikimate <=> NADPH + H+ + 3-Dehydroshikimate  (cytosol)
   Genes: (smc02791 or Annotated_BL225C.CDS.13336) or ((smc02791))

9. ATP:shikimate 3-phosphotransferase, EC 2.7.1.71
   ATP + Shikimate <=> ADP + 3-phosphoshikimate  (cytosol)
   Genes: smc00695 or (smc00695)

10. Phosphoenolpyruvate:3-phosphoshikimate, EC 2.5.1.19
   Phosphoenolpyruvate + 3-phosphoshikimate => H+ + Phosphate + 5-O--1-Carboxyvinyl-3-phosphoshikimate  (cytosol)
   Genes: smc00333 or (smc00333)

11. 5-O-(1-Carboxyvinyl)-3-phosphoshikimate phosphate-lyase, EC 4.2.3.5
   5-O--1-Carboxyvinyl-3-phosphoshikimate => H+ + Phosphate + Chorismate  (cytosol)
   Genes: smc00007 or (smc00007)

12. Chorismate pyruvate-lyase (amino-accepting), EC 4.1.3.27
   NH3 + Chorismate => H2O + H+ + Pyruvate + Anthranilate  (cytosol)
   Genes: (smc02725 and smc02725) or ((smc02725 and smc02725))

13. N-(5-Phospho-D-ribosyl)anthranilate:pyrophosphate, EC 2.4.2.18
   PRPP + Anthranilate => PPi + N-5-phosphoribosyl-anthranilate  (cytosol)
   Genes: smc00235 or (smc00235)

14. N-(5-Phospho-beta-D-ribosyl)anthranilate ketol-isomerase, EC 5.3.1.24
   N-5-phosphoribosyl-anthranilate <=> 1-(2-carboxyphenylamino)-1-deoxyribulose 5-phosphate  (cytosol)
   Genes: smc02767 or (smc02767)

15. 1-(2-Carboxyphenylamino)-1-deoxy-D-ribulose-5-phosphate, EC 4.1.1.48
   H+ + 1-(2-carboxyphenylamino)-1-deoxyribulose 5-phosphate => H2O + CO2 + Indoleglycerol phosphate  (cytosol)
   Genes: smc00236 or (smc00236)

16. (1S,2R)-1-C-(indol-3-yl)glycerol 3-phosphate, EC 4.1.2.8, 4.2.1.20
   Indoleglycerol phosphate <=> indol + Glyceraldehyde3-phosphate  (cytosol)
   Genes: (smc02765 and smc02766) or ((smc02765 and smc02766))

17. L-Serine hydro-lyase (adding indoleglycerol-phosphate), EC 4.2.1.122, 4.2.1.20
   L-Serine + indol => H2O + L-Tryptophan  (cytosol)
   Genes: (smc02765 and smc02766) or ((smc02765 and smc02766))

18. Chorismate pyruvate-lyase (amino-accepting), EC 4.1.3.27
   L-Glutamine + Chorismate => H+ + Pyruvate + L-Glutamate + Anthranilate  (cytosol)
   Genes: (smc02725 and smc02725) or ((smc02725 and smc02725))

19. Chorismate pyruvatemutase, EC 5.4.99.5
   Chorismate => Prephenate  (cytosol)
   Genes: smc03858 or smc03858

Genes: smc02765, smc02766, smc02725, smc00235, smc02899, smc00007, smc03858, smc00711, smc02393, smc00710, Annotated_BL225C.CDS.11992, smc00155, smc00695, smc02791, Annotated_BL225C.CDS.13336, smc00696, smc01343, smc00333, smc00236, smc02767

Subsystem: Phenylalanine, tyrosine and tryptophan biosynthesis